# Cardiolipin Biosynthesis CL(a-13:0/17:0/i-18:0/25:0) (SMP0664872)

Organism: Rattus norvegicus
Category: Metabolite Pathway / Metabolic
Propagated by homology from SMP0224361

## Summary
Cardiolipin (CL) is an important component of the inner mitochondrial membrane where it constitutes about 20% of the total lipid composition. It is essential for the optimal function of numerous enzymes that are involved in mitochondrial energy metabolism (Wikipedia). Cardiolipin biosynthesis occurs mainly in the mitochondria, but there also exists an alternative synthesis route for CDP-diacylglycerol that takes place in the endoplasmic reticulum. This second route may supplement this pathway. All membrane-localized enzymes are coloured dark green in the image. First, dihydroxyacetone phosphate (or glycerone phosphate) from glycolysis is used by the cytosolic enzyme glycerol-3-phosphate dehydrogenase [NAD(+)] to synthesize sn-glycerol 3-phosphate. Second, the mitochondrial outer membrane enzyme glycerol-3-phosphate acyltransferase esterifies an acyl-group to the sn-1 position of sn-glycerol 3-phosphate to form 1-acyl-sn-glycerol 3-phosphate (lysophosphatidic acid or LPA). Third, the enzyme 1-acyl-sn-glycerol-3-phosphate acyltransferase converts LPA into phosphatidic acid (PA or 1,2-diacyl-sn-glycerol 3-phosphate) by esterifying an acyl-group to the sn-2 position of the glycerol backbone. PA is then transferred to the inner mitochondrial membrane to continue cardiolipin synthesis. Fourth, magnesium-dependent phosphatidate cytidylyltransferase catalyzes the conversion of PA into CDP-diacylglycerol. Fifth, CDP-diacylglycerol--glycerol-3-phosphate 3-phosphatidyltransferase synthesizes phosphatidylglycerophosphate (PGP). Sixth, phosphatidylglycerophosphatase and protein-tyrosine phosphatase dephosphorylates PGP to form phosphatidylglycerol (PG). Last, cardiolipin synthase catalyzes the synthesis of cardiolipin by transferring a phosphatidyl group from a second CDP-diacylglycerol to PG. It requires a divalent metal cation cofactor.

## References
PMID 15057822, PMID 22673903, PMID 15489334, PMID 15632090